One subsystem of AGORA2 Helicobacter pylori HP250BFiV, a genome-scale metabolic model of Helicobacter pylori HP250BFiV, version 2.01: 3 reactions and 8 genes.
Reactions are grouped by the subsystem they have in other AGORA2 strains.

- 2-Dehydro-3-deoxy-D-galactonate 6-phosphate <=> Glyceraldehyde 3-phosphate + Pyruvate in the cytoplasm. 2-dehydro-3-deoxy-6-phosphogalactonate aldolase (EC 4.1.2.21), encoded by HMPREF1446_RS05930 or WP_025448399.1 or HMPREF1446_RS08960 or WP_001950111.1. MetaNetX MNXR55208.
- D-Glucose 1-phosphate + proton + UTP <=> Diphosphate + UDPglucose in the cytoplasm. UTP-Glucose-1-Phosphate Uridylyltransferase (EC 2.7.7.9), encoded by WP_000591518.1 or HMPREF1446_RS08445. MetaNetX MNXR69105.
- UDPglucose <=> UDP-D-galactose(2-) in the cytoplasm. UDPglucose 4-Epimerase (EC 5.1.3.2), encoded by WP_001186054.1 or HMPREF1446_RS06640. KEGG R00291; MetaNetX MNXR105057.

Genes: HMPREF1446_RS05930, WP_025448399.1, HMPREF1446_RS08960, WP_001950111.1, WP_000591518.1, HMPREF1446_RS08445, WP_001186054.1, HMPREF1446_RS06640

Subsystem: Galactose metabolism